AGORA 1.03 Pseudomonas oleovorans MOIL14HWK12: Tyrosine metabolism
Organism: Pseudomonas oleovorans MOIL14HWK12
9 reactions and 23 genes.

1. 3, 4-Dihydroxyphenylethyleneglycol:NAD+ Oxidoreductase, EC 1.1.1.1
   3,4-Dihydroxymandelaldehyde + H+ + NADH <-> 3,4-Dihydroxyphenylethyleneglycol + NAD+  (cytosol)
   Genes: g.206609.CDS.3561 or g.206609.CDS.992 or g.206609.CDS.389 or g.206609.CDS.4470 or g.206609.CDS.2118 or g.206609.CDS.3190 or g.206609.CDS.3715

2. 3-Hydroxy-L-Tyrosine Carboxy-Lyase, EC 4.1.1.28
   L-dopa + H+ -> CO2 + dopaminium(1+)  (cytosol)
   Genes: g.206609.CDS.3629

3. 2,4-dihydroxyhept-2-ene-1,7-dioic acid aldolase, EC 4.1.2, 4.1.2.52
   2,4-Dihydroxyhept-2-enedioate -> pyruvate + Succinic semialdehyde  (cytosol)
   Genes: g.206609.CDS.1464

4. prephenate dehydrogenase, EC 1.3.1.12
   NAD+ + Prephenate -> 3-(4-hydroxyphenyl)pyruvate + CO2 + NADH  (cytosol)
   Genes: g.206609.CDS.74

5. 4-Hydroxyphenylpyruvate:Oxygen Oxidoreductase, EC 1.13.11.27
   3-(4-hydroxyphenyl)pyruvate + O2 -> CO2 + homogentisate  (cytosol)
   Genes: (g.206609.CDS.1307 or g.206609.CDS.3480) or (g.206609.CDS.1307 or g.206609.CDS.3480)

6. Homogentisate:Oxygen 1, 2-Oxidoreductase (Decyclizing), EC 1.13.11.5
   homogentisate + O2 -> 4-maleylacetoacetate + H+  (cytosol)
   Genes: g.206609.CDS.1357

7. Tyrosine Transaminase, EC 2.6.1.1, 2.6.1.5, 2.6.1.57
   2-Oxoglutarate + L-tyrosine <-> 3-(4-hydroxyphenyl)pyruvate + L-glutamate(1-)  (cytosol)
   Genes: (g.206609.CDS.266 or g.206609.CDS.4517 or g.206609.CDS.4143 or g.206609.CDS.2067 or g.206609.CDS.2966 or g.206609.CDS.131 or g.206609.CDS.3198 or g.206609.CDS.2858) or (g.206609.CDS.2484 and g.206609.CDS.476)

8. PrephenateNADP+ oxidoreductase(decarboxylating), EC 1.3.1.13
   NADP+ + Prephenate -> 3-(4-hydroxyphenyl)pyruvate + CO2 + NADPH  (cytosol)
   Genes: g.206609.CDS.74

9. L-Tyrosine Carboxy-Lyase, EC 4.1.1.25, 4.1.1.28
   H+ + L-tyrosine -> CO2 + tyraminium  (cytosol)
   Genes: g.206609.CDS.3629

Genes: g.206609.CDS.3561, g.206609.CDS.992, g.206609.CDS.389, g.206609.CDS.4470, g.206609.CDS.2118, g.206609.CDS.3190, g.206609.CDS.3715, g.206609.CDS.1307, g.206609.CDS.3480, g.206609.CDS.3629, g.206609.CDS.1464, g.206609.CDS.1357, g.206609.CDS.74, g.206609.CDS.266, g.206609.CDS.4517, g.206609.CDS.4143, g.206609.CDS.2067, g.206609.CDS.2966, g.206609.CDS.131, g.206609.CDS.3198, g.206609.CDS.2858, g.206609.CDS.2484, g.206609.CDS.476